One subsystem of E. coli iJR904 (bioasp/meneco-pp), a genome-scale metabolic model of an organism or community that the file does not name: 5 reactions.
The model file names no subsystems; reactions are grouped by the subsystem or pathway that their identifiers have in BiGG, VMH, KEGG or MetaCyc, so a group may be only a fragment of its pathway.

- Isocitrate → Succinate + Glyoxylate in the cytosol. Isocitrate lyase (EC 4.1.3.1), no gene assigned.
- H2O + Diphosphate → H+ + 2 Phosphate in the cytosol. Inorganic diphosphatase (EC 3.6.1.1), no gene assigned.
- H2O + Inorganic triphosphate → H+ + Diphosphate + Phosphate in the cytosol. Inorganic triphosphatase (EC 3.6.1.25), no gene assigned.
- CO2 + H2O + Phosphoenolpyruvate → H+ + Phosphate + Oxaloacetate in the cytosol. Phosphoenolpyruvate carboxylase (EC 4.1.1.31), no gene assigned.
- ATP C10H12N5O13P3 + Oxaloacetate → CO2 + ADP C10H12N5O10P2 + Phosphoenolpyruvate in the cytosol. Phosphoenolpyruvate carboxykinase (EC 4.1.1.49), no gene assigned.

Subsystem: Anaplerotic Reactions